# Peptidoglycan biosynthesis - Streptococcus pneumoniae SPNA45 (serotype 3)
KEGG pathway snu00550
Organism: Streptococcus pneumoniae SPNA45 (serotype 3) (Prokaryotes > Bacteria > Bacilli > Streptococcus)
Genes are placed on KEGG's reference pathway by orthology. The organism may not use every step.
Class: Metabolism > Glycan biosynthesis and metabolism

Peptidoglycan is a macromolecule made of long aminosugar strands cross-linked by short peptides. It forms the cell wall in bacteria surrounding the cytoplasmic membrane. The glycan strands are typically comprised of repeating N-acetylglucosamine (GlcNAc) and N-acetylmuramic acid (MurNAc) disaccharides. Each MurNAc is linked to a peptide of three to five amino acid residues. Disaccharide subunits are first assembled on the cytoplasmic side of the bacterial membrane on a polyisoprenoid anchor (lipid I and II). Polymerization of disaccharide subunits by transglycosylases and cross-linking of glycan strands by transpeptidases occur on the other side of the membrane. Bacterial cell wall biosynthesis inhibitors form a major class of antibiotics.

Reactions:
UDP-N-acetyl-alpha-D-glucosamine => UDP-N-acetyl-3-(1-carboxyvinyl)-D-glucosamine. Phosphoenolpyruvate + UDP-N-acetyl-alpha-D-glucosamine <=> UDP-N-acetyl-3-(1-carboxyvinyl)-D-glucosamine + Orthophosphate (R00660, EC 2.5.1.7). Catalysed by UDP-N-acetylglucosamine 1-carboxyvinyltransferase: murZ (SPNA45_01376), murA1 (SPNA45_00251).
UDP-N-acetyl-3-(1-carboxyvinyl)-D-glucosamine => UDP-N-acetylmuramate. UDP-N-acetylmuramate + NAD+ <=> UDP-N-acetyl-3-(1-carboxyvinyl)-D-glucosamine + NADH + H+ (R03191, EC 1.3.1.98). Catalysed by UDP-N-acetylmuramate dehydrogenase: murB (SPNA45_00814).
UDP-N-acetylmuramate => UDP-N-acetylmuramoyl-L-alanine. ATP + UDP-N-acetylmuramate + L-Alanine <=> ADP + Orthophosphate + UDP-N-acetylmuramoyl-L-alanine (R03193, EC 6.3.2.8). Catalysed by UDP-N-acetylmuramate--alanine ligase: murC (SPNA45_00699).
UDP-N-acetylmuramoyl-L-alanine => UDP-N-acetylmuramoyl-L-alanyl-D-glutamate. ATP + UDP-N-acetylmuramoyl-L-alanine + D-Glutamate <=> ADP + Orthophosphate + UDP-N-acetylmuramoyl-L-alanyl-D-glutamate (R02783, EC 6.3.2.9). Catalysed by UDP-N-acetylmuramoylalanine--D-glutamate ligase: murD (SPNA45_01026).
UDP-N-acetylmuramoyl-L-alanyl-D-glutamate => UDP-N-acetylmuramoyl-L-alanyl-gamma-D-glutamyl-L-lysine. ATP + UDP-N-acetylmuramoyl-L-alanyl-D-glutamate + L-Lysine <=> ADP + Orthophosphate + UDP-N-acetylmuramoyl-L-alanyl-gamma-D-glutamyl-L-lysine (R02786, EC 6.3.2.7). Catalysed by UDP-N-acetylmuramoyl-L-alanyl-D-glutamate-L-lysine ligase: murE (SPNA45_00691).
UDP-N-acetylmuramoyl-L-alanyl-gamma-D-glutamyl-L-lysine + D-Alanyl-D-alanine => UDPMurNAc(oyl-L-Ala-D-gamma-Glu-L-Lys-D-Ala-D-Ala). ATP + UDP-N-acetylmuramoyl-L-alanyl-gamma-D-glutamyl-L-lysine + D-Alanyl-D-alanine <=> ADP + Orthophosphate + UDPMurNAc(oyl-L-Ala-D-gamma-Glu-L-Lys-D-Ala-D-Ala) (R04573, EC 6.3.2.10). Catalysed by UDP-N-acetylmuramoyl-tripeptide--D-alanyl-D-alanine ligase: murF (SPNA45_00571).
UDPMurNAc(oyl-L-Ala-D-gamma-Glu-L-Lys-D-Ala-D-Ala) + di-trans,poly-cis-Undecaprenyl phosphate => MurAc(oyl-L-Ala-D-gamma-Glu-L-Lys-D-Ala-D-Ala)-diphospho-undecaprenol. UDPMurNAc(oyl-L-Ala-D-gamma-Glu-L-Lys-D-Ala-D-Ala) + di-trans,poly-cis-Undecaprenyl phosphate <=> UMP + MurAc(oyl-L-Ala-D-gamma-Glu-L-Lys-D-Ala-D-Ala)-diphospho-undecaprenol (R05629, EC 2.7.8.13). Catalysed by phospho-N-acetylmuramoyl-pentapeptide-transferase: mraY (SPNA45_01701).
MurAc(oyl-L-Ala-D-gamma-Glu-L-Lys-D-Ala-D-Ala)-diphospho-undecaprenol => Undecaprenyl-diphospho-N-acetylmuramoyl-(N-acetylglucosamine)-L-alanyl-gamma-D-glutamyl-L-lysyl-D-alanyl-D-alanine. MurAc(oyl-L-Ala-D-gamma-Glu-L-Lys-D-Ala-D-Ala)-diphospho-undecaprenol + UDP-N-acetyl-alpha-D-glucosamine <=> Undecaprenyl-diphospho-N-acetylmuramoyl-(N-acetylglucosamine)-L-alanyl-gamma-D-glutamyl-L-lysyl-D-alanyl-D-alanine + UDP (R05662, EC 2.4.1.227). Catalysed by UDP-N-acetylglucosamine--N-acetylmuramyl-(pentapeptide) pyrophosphoryl-undecaprenol N-acetylglucosamine transferase: murG (SPNA45_01027).
Undecaprenyl-diphospho-N-acetylmuramoyl-(N-acetylglucosamine)-L-alanyl-gamma-D-glutamyl-L-lysyl-D-alanyl-D-alanine => Undecaprenyl-diphospho-N-acetylmuramoyl-(N-acetylglucosamine)-L-alanyl-D-isoglutaminyl-L-lysyl-D-alanyl-D-alanine. ATP + Undecaprenyl-diphospho-N-acetylmuramoyl-(N-acetylglucosamine)-L-alanyl-gamma-D-glutamyl-L-lysyl-D-alanyl-D-alanine + Ammonia <=> ADP + Orthophosphate + Undecaprenyl-diphospho-N-acetylmuramoyl-(N-acetylglucosamine)-L-alanyl-D-isoglutaminyl-L-lysyl-D-alanyl-D-alanine (R05030, EC 6.3.5.13). Catalysed by lipid II isoglutaminyl synthase (glutamine-hydrolysing): SPNA45_00635; lipid II isoglutaminyl synthase (glutamine-hydrolysing): SPNA45_00636.
Undecaprenyl-diphospho-N-acetylmuramoyl-(N-acetylglucosamine)-L-alanyl-gamma-D-glutamyl-L-lysyl-D-alanyl-D-alanine => Undecaprenyl-diphospho-N-acetylmuramoyl-(N-acetylglucosamine)-L-alanyl-gamma-D-glutamyl-L-lysyl-(L-alanyl)-D-alanyl-D-alanine. L-Alanyl-tRNA + Undecaprenyl-diphospho-N-acetylmuramoyl-(N-acetylglucosamine)-L-alanyl-gamma-D-glutamyl-L-lysyl-D-alanyl-D-alanine <=> tRNA(Ala) + Undecaprenyl-diphospho-N-acetylmuramoyl-(N-acetylglucosamine)-L-alanyl-gamma-D-glutamyl-L-lysyl-(L-alanyl)-D-alanyl-D-alanine (R08779, EC 2.3.2.10). Catalysed by serine/alanine adding enzyme: murM (SPNA45_01491).
Undecaprenyl-diphospho-N-acetylmuramoyl-(N-acetylglucosamine)-L-alanyl-gamma-D-glutamyl-L-lysyl-(L-alanyl)-D-alanyl-D-alanine => Undecaprenyl-diphospho-N-acetylmuramoyl-(N-acetylglucosamine)-L-alanyl-gamma-D-glutamyl-L-lysyl-(L-alanyl-L-alanyl)-D-alanyl-D-alanine. L-Alanyl-tRNA + Undecaprenyl-diphospho-N-acetylmuramoyl-(N-acetylglucosamine)-L-alanyl-gamma-D-glutamyl-L-lysyl-(L-alanyl)-D-alanyl-D-alanine <=> tRNA(Ala) + Undecaprenyl-diphospho-N-acetylmuramoyl-(N-acetylglucosamine)-L-alanyl-gamma-D-glutamyl-L-lysyl-(L-alanyl-L-alanyl)-D-alanyl-D-alanine (R08780, EC 2.3.2.-). Catalysed by alanine adding enzyme: murN (SPNA45_01490).
UDP-N-acetylmuramoyl-L-alanyl-gamma-D-glutamyl-meso-2,6-diaminopimelate + D-Alanyl-D-alanine => UDP-N-acetylmuramoyl-L-alanyl-D-glutamyl-6-carboxy-L-lysyl-D-alanyl-D-alanine. ATP + UDP-N-acetylmuramoyl-L-alanyl-gamma-D-glutamyl-meso-2,6-diaminopimelate + D-Alanyl-D-alanine <=> ADP + Orthophosphate + UDP-N-acetylmuramoyl-L-alanyl-D-glutamyl-6-carboxy-L-lysyl-D-alanyl-D-alanine (R04617, EC 6.3.2.10). Catalysed by UDP-N-acetylmuramoyl-tripeptide--D-alanyl-D-alanine ligase: murF.
UDP-N-acetylmuramoyl-L-alanyl-D-glutamyl-6-carboxy-L-lysyl-D-alanyl-D-alanine + di-trans,poly-cis-Undecaprenyl phosphate => Undecaprenyl-diphospho-N-acetylmuramoyl-L-alanyl-D-glutamyl-meso-2,6-diaminopimeloyl-D-alanyl-D-alanine. UDP-N-acetylmuramoyl-L-alanyl-D-glutamyl-6-carboxy-L-lysyl-D-alanyl-D-alanine + di-trans,poly-cis-Undecaprenyl phosphate <=> UMP + Undecaprenyl-diphospho-N-acetylmuramoyl-L-alanyl-D-glutamyl-meso-2,6-diaminopimeloyl-D-alanyl-D-alanine (R05630, EC 2.7.8.13). Catalysed by phospho-N-acetylmuramoyl-pentapeptide-transferase: mraY.
Undecaprenyl-diphospho-N-acetylmuramoyl-L-alanyl-D-glutamyl-meso-2,6-diaminopimeloyl-D-alanyl-D-alanine => Undecaprenyl-diphospho-N-acetylmuramoyl-(N-acetylglucosamine)-L-alanyl-D-glutamyl-meso-2,6-diaminopimeloyl-D-alanyl-D-alanine. Undecaprenyl-diphospho-N-acetylmuramoyl-L-alanyl-D-glutamyl-meso-2,6-diaminopimeloyl-D-alanyl-D-alanine + UDP-N-acetyl-alpha-D-glucosamine <=> Undecaprenyl-diphospho-N-acetylmuramoyl-(N-acetylglucosamine)-L-alanyl-D-glutamyl-meso-2,6-diaminopimeloyl-D-alanyl-D-alanine + UDP (R05032, EC 2.4.1.227). Catalysed by UDP-N-acetylglucosamine--N-acetylmuramyl-(pentapeptide) pyrophosphoryl-undecaprenol N-acetylglucosamine transferase: murG.
UDP-N-acetyl-3-(1-carboxyvinyl)-D-glucosamine => UDP-N-acetylmuramate. UDP-N-acetylmuramate + NADP+ <=> UDP-N-acetyl-3-(1-carboxyvinyl)-D-glucosamine + NADPH + H+ (R03192, EC 1.3.1.98). Catalysed by UDP-N-acetylmuramate dehydrogenase: murB.
D-Alanine <=> D-Alanyl-D-alanine. ATP + 2 D-Alanine <=> ADP + Orthophosphate + D-Alanyl-D-alanine (R01150, EC 6.3.2.4). Catalysed by D-alanine-D-alanine ligase: ddlA (SPNA45_00570).
di-trans,poly-cis-Undecaprenol => di-trans,poly-cis-Undecaprenyl phosphate. ATP + di-trans,poly-cis-Undecaprenol <=> ADP + di-trans,poly-cis-Undecaprenyl phosphate (R05626, EC 2.7.1.66). Catalysed by undecaprenol kinase: SPNA45_01266.
trans,trans-Farnesyl diphosphate => di-trans,poly-cis-Undecaprenyl diphosphate. trans,trans-Farnesyl diphosphate + 8 Isopentenyl diphosphate <=> di-trans,poly-cis-Undecaprenyl diphosphate + 8 Diphosphate (R06447, EC 2.5.1.31). Catalysed by undecaprenyl diphosphate synthase: SPNA45_01774.
di-trans,poly-cis-Undecaprenyl diphosphate => di-trans,poly-cis-Undecaprenyl phosphate. di-trans,poly-cis-Undecaprenyl diphosphate + H2O <=> di-trans,poly-cis-Undecaprenyl phosphate + Orthophosphate (R05627, EC 3.6.1.27). Catalysed by undecaprenyl-diphosphatase: bacA (SPNA45_01602); undecaprenyl-diphosphatase: SPNA45_01585.

Other genes on the map:
pbp1A (SPNA45_01681): putative penicillin-binding protein 1A [K05366; EC 2.4.99.28, 3.4.16.4]
pbp2A (SPNA45_00209): penicillin-binding protein 2a [K12555; EC 2.4.99.28, 3.4.16.4]
SPNA45_01181: putative D-alanyl-D-alanine carboxypeptidase [K07258; EC 3.4.16.4]
SPNA45_01476: D-alanyl-D-alanine carboxypeptidase (EC 3.4.16.4) [K07260; EC 3.4.17.14]
pbp1B (SPNA45_00112): penicillin-binding protein 1B [K03693]
penA (SPNA45_00568): penicillin-binding protein 2b [K00687]
pbp2x (SPNA45_01702): Penicillin binding protein 2x [K12556]
